KBase model GCF_000829035.1: Alternate Carbon Metabolism
Organism: Lacticaseibacillus paracasei subsp. paracasei
7 reactions and 10 genes.
The model file names no subsystems; reactions are grouped by the subsystem or pathway that their identifiers have in BiGG, VMH, KEGG or MetaCyc, so a group may be only a fragment of its pathway.

reaction | equation | compartment | EC | gene rule | PMID
Lactose galactohydrolase | H2O + LACT <=> D-Glucose + Galactose | cytosol | 3.2.1.108, 3.2.1.23 | LBPC_RS01450 | -
Maltodextrin glucosidase (maltopentaose) | H2O + Maltopentaose <=> D-Glucose + Maltotetraose | cytosol | - | LBPC_RS04905 and LBPC_RS13605 and LBPC_RS04895 | -
Maltodextrin glucosidase (maltohexaose) | H2O + Maltohexaose <=> D-Glucose + Maltopentaose | cytosol | - | LBPC_RS04905 and LBPC_RS13605 and LBPC_RS04895 | -
Maltodextrin glucosidase (maltotetraose) | H2O + Maltotetraose <=> D-Glucose + Amylotriose | cytosol | - | LBPC_RS04905 and LBPC_RS13605 and LBPC_RS04895 | -
Maltodextrin glucosidase (maltoheptaose) | H2O + Maltoheptaose <=> D-Glucose + Maltohexaose | cytosol | - | LBPC_RS04905 and LBPC_RS13605 and LBPC_RS04895 | -
D-Mannitol-1-phosphate:NAD+ 5-oxidoreductase | NAD + D-mannitol-1-phosphate <=> NADH + H+ + D-fructose-6-phosphate | cytosol | 1.1.1.17 | LBPC_RS14570 and LBPC_RS01805 | -
Arbutin 6-phosphate glucohydrolase | H2O + Arbutin-6P <=> D-glucose-6-phosphate + Quinol | cytosol | 3.2.1.86 | LBPC_RS10965 and LBPC_RS08765 and LBPC_RS05475 and LBPC_RS02115 | -

Genes: LBPC_RS04905, LBPC_RS13605, LBPC_RS04895, LBPC_RS01450, LBPC_RS14570, LBPC_RS01805, LBPC_RS10965, LBPC_RS08765, LBPC_RS05475, LBPC_RS02115